Cofactor and Prosthetic Group Metabolism in Escherichia coli (genome 562.14013)
Subsystem of BiGGr 562_14013, a genome-scale metabolic model of Escherichia coli (genome 562.14013). It holds 5 reactions and 7 genes.
The model file names no subsystems; reactions are grouped by the subsystem or pathway that their identifiers have in BiGG, VMH, KEGG or MetaCyc, so a group may be only a fragment of its pathway.

reaction | equation | compartment | EC | gene rule | PMID
riboflavin synthase | 5-amino-6-(D-ribitylamino)uracil + (2S)-2-hydroxy-3-oxobutyl phosphate(2-) => 6,7-dimethyl-8-(1-D-ribityl)lumazine + 2 H2O + phosphate | cytosol | - | OPABBGCH_03374 | -
pyridoxal kinase | ATP(4-) + pyridoxal => ADP(3-) + hydron + pyridoxal 5'-phosphate(2-) | cytosol | - | OPABBGCH_01188 or OPABBGCH_01983 | -
superoxide dismutase | 2 hydron + 2 superoxide => hydrogen peroxide + dioxygen | cytosol | - | OPABBGCH_04352 or OPABBGCH_01963 | -
hydroxyethylthiazole kinase | 5-(2-hydroxyethyl)-4-methylthiazole + ATP(4-) => 4-methyl-5-(2-phosphonatooxyethyl)thiazole(2-) + ADP(3-) + hydron | cytosol | - | OPABBGCH_01491 | -
phosphopantothenate-cysteine ligase | (R)-4'-phosphonatopantothenate(3-) + CTP(4-) + L-cysteine zwitterion => N-[(R)-4-phosphonatopantothenoyl]-L-cysteinate(3-) + cytidine 5'-monophosphate(2-) + hydron + diphosphate(3-) | cytosol | - | OPABBGCH_04623 | -